1196162.3 (emmamglass/PATHGENN): Biotin metabolism
Organism: Listeria monocytogenes serotype 4b str. 10-0809
3 reactions and 3 genes.
The model file names no subsystems; reactions are grouped by the subsystem or pathway that their identifiers have in BiGG, VMH, KEGG or MetaCyc, so a group may be only a fragment of its pathway.
Gene identifiers with a prefix, such as lmf:LMOf2365_1933, appear to be sequence matches in KEGG and can belong to other species.

reaction | equation | compartment | EC | gene rule | PMID
Biotin:CoA ligase (AMP-forming) | BIOT + ATP => Biotinyl-5-AMP + PPi | cytosol | 6.2.1.11, 6.3.4.10, 6.3.4.11 | lmf:LMOf2365_1933 or wci:WS105_0555 | -
Biotinyl-5'-AMP:apo-[carboxylase] ligase (AMP-forming) | Apo-[carboxylase] + Biotinyl-5-AMP <=> Holo-[carboxylase] + AMP + 2 H+ | cytosol | 6.3.4.10, 6.3.4.11, 6.3.4.15 | lmf:LMOf2365_1933 or wci:WS105_0555 | -
7,8-Diaminononanoate:carbon-dioxide cyclo-ligase | 7-8-Diaminononanoate + ATP + CO2 => Dethiobiotin + ADP + Phosphate + 3 H+ | cytosol | 6.3.3.3 | sgl:SG1466 | -